A KEGG organism pathway
Organism: Methylomonas sp. LL1 (Prokaryotes > Bacteria > other Gammaproteobacteria > Methylomonas)
Projected from a reference pathway through KEGG orthologs, so not all of it need apply to this organism.

Reaction sequence 1
1) Acetyl-[acyl-carrier protein] + Malonyl-[acyl-carrier protein] => Acetoacetyl-[acp]. Acetyl-[acyl-carrier protein] + Malonyl-[acyl-carrier protein] <=> Acetoacetyl-[acp] + CO2 + Acyl-carrier protein (R04355, EC 2.3.1.179, 2.3.1.41). Catalysed by 3-oxoacyl-[acyl-carrier-protein] synthase I: fabB (IVG45_08130), IVG45_15145, IVG45_19185; 3-oxoacyl-[acyl-carrier-protein] synthase II: IVG45_15160, fabF (IVG45_22050).
2) Acetoacetyl-[acp] => (3R)-3-Hydroxybutanoyl-[acyl-carrier protein]. (3R)-3-Hydroxybutanoyl-[acyl-carrier protein] + NADP+ <=> Acetoacetyl-[acp] + NADPH + H+ (R04533, EC 1.1.1.100). Catalysed by 3-oxoacyl-[acyl-carrier protein] reductase: fabG (IVG45_12580), fabG (IVG45_15155).
3) (3R)-3-Hydroxybutanoyl-[acyl-carrier protein] => But-2-enoyl-[acyl-carrier protein]. (3R)-3-Hydroxybutanoyl-[acyl-carrier protein] <=> But-2-enoyl-[acyl-carrier protein] + H2O (R04428, EC 4.2.1.59). Catalysed by 3-hydroxyacyl-[acyl-carrier protein] dehydratase / trans-2-decenoyl-[acyl-carrier protein] isomerase: fabA (IVG45_08125); 3-hydroxyacyl-[acyl-carrier-protein] dehydratase: fabZ (IVG45_04680).
4) But-2-enoyl-[acyl-carrier protein] => Butyryl-[acp]. Butyryl-[acp] + NAD+ <=> But-2-enoyl-[acyl-carrier protein] + NADH + H+ (R04429, EC 1.3.1.9). Catalysed by enoyl-[acyl-carrier protein] reductase / trans-2-enoyl-CoA reductase (NAD+): IVG45_17905.
5) Butyryl-[acp] + Malonyl-[acyl-carrier protein] => 3-Oxohexanoyl-[acp]. Butyryl-[acp] + Malonyl-[acyl-carrier protein] <=> 3-Oxohexanoyl-[acp] + CO2 + Acyl-carrier protein (R04952, EC 2.3.1.179, 2.3.1.41). Catalysed by 3-oxoacyl-[acyl-carrier-protein] synthase I: fabB, IVG45_15145, IVG45_19185; 3-oxoacyl-[acyl-carrier-protein] synthase II: IVG45_15160, fabF.
6) 3-Oxohexanoyl-[acp] => (3R)-3-Hydroxyhexanoyl-[acyl-carrier protein]. (3R)-3-Hydroxyhexanoyl-[acyl-carrier protein] + NADP+ <=> 3-Oxohexanoyl-[acp] + NADPH + H+ (R04953, EC 1.1.1.100). Catalysed by 3-oxoacyl-[acyl-carrier protein] reductase: fabG.
7) (3R)-3-Hydroxyhexanoyl-[acyl-carrier protein] => trans-Hex-2-enoyl-[acp]. (3R)-3-Hydroxyhexanoyl-[acyl-carrier protein] <=> trans-Hex-2-enoyl-[acp] + H2O (R04954, EC 4.2.1.59). Catalysed by 3-hydroxyacyl-[acyl-carrier protein] dehydratase / trans-2-decenoyl-[acyl-carrier protein] isomerase: fabA; 3-hydroxyacyl-[acyl-carrier-protein] dehydratase: fabZ.
8) trans-Hex-2-enoyl-[acp] => Hexanoyl-[acp]. Hexanoyl-[acp] + NAD+ <=> trans-Hex-2-enoyl-[acp] + NADH + H+ (R04955, EC 1.3.1.9). Catalysed by enoyl-[acyl-carrier protein] reductase / trans-2-enoyl-CoA reductase (NAD+): IVG45_17905.
9) Hexanoyl-[acp] + Malonyl-[acyl-carrier protein] => 3-Oxooctanoyl-[acp]. Hexanoyl-[acp] + Malonyl-[acyl-carrier protein] <=> 3-Oxooctanoyl-[acp] + CO2 + Acyl-carrier protein (R04957, EC 2.3.1.179, 2.3.1.41). Catalysed by 3-oxoacyl-[acyl-carrier-protein] synthase I: fabB, IVG45_15145, IVG45_19185; 3-oxoacyl-[acyl-carrier-protein] synthase II: IVG45_15160, fabF.
10) 3-Oxooctanoyl-[acp] => (3R)-3-Hydroxyoctanoyl-[acyl-carrier protein]. (3R)-3-Hydroxyoctanoyl-[acyl-carrier protein] + NADP+ <=> 3-Oxooctanoyl-[acp] + NADPH + H+ (R04536, EC 1.1.1.100). Catalysed by 3-oxoacyl-[acyl-carrier protein] reductase: fabG.
11) (3R)-3-Hydroxyoctanoyl-[acyl-carrier protein] => trans-Oct-2-enoyl-[acp]. (3R)-3-Hydroxyoctanoyl-[acyl-carrier protein] <=> trans-Oct-2-enoyl-[acp] + H2O (R04537, EC 4.2.1.59). Catalysed by 3-hydroxyacyl-[acyl-carrier protein] dehydratase / trans-2-decenoyl-[acyl-carrier protein] isomerase: fabA; 3-hydroxyacyl-[acyl-carrier-protein] dehydratase: fabZ.
12) trans-Oct-2-enoyl-[acp] => Octanoyl-[acp]. Octanoyl-[acp] + NAD+ <=> trans-Oct-2-enoyl-[acp] + NADH + H+ (R04958, EC 1.3.1.9). Catalysed by enoyl-[acyl-carrier protein] reductase / trans-2-enoyl-CoA reductase (NAD+): IVG45_17905.
13) Octanoyl-[acp] + Malonyl-[acyl-carrier protein] => 3-Oxodecanoyl-[acp]. Octanoyl-[acp] + Malonyl-[acyl-carrier protein] <=> 3-Oxodecanoyl-[acp] + CO2 + Acyl-carrier protein (R04960, EC 2.3.1.179, 2.3.1.41). Catalysed by 3-oxoacyl-[acyl-carrier-protein] synthase I: fabB, IVG45_15145, IVG45_19185; 3-oxoacyl-[acyl-carrier-protein] synthase II: IVG45_15160, fabF.
14) 3-Oxodecanoyl-[acp] => (3R)-3-Hydroxydecanoyl-[acyl-carrier protein]. (3R)-3-Hydroxydecanoyl-[acyl-carrier protein] + NADP+ <=> 3-Oxodecanoyl-[acp] + NADPH (R04534, EC 1.1.1.100). Catalysed by 3-oxoacyl-[acyl-carrier protein] reductase: fabG.
15) (3R)-3-Hydroxydecanoyl-[acyl-carrier protein] => trans-Dec-2-enoyl-[acp]. (3R)-3-Hydroxydecanoyl-[acyl-carrier protein] <=> trans-Dec-2-enoyl-[acp] + H2O (R04535, EC 4.2.1.59). Catalysed by 3-hydroxyacyl-[acyl-carrier protein] dehydratase / trans-2-decenoyl-[acyl-carrier protein] isomerase: fabA; 3-hydroxyacyl-[acyl-carrier-protein] dehydratase: fabZ.
16) trans-Dec-2-enoyl-[acp] => Decanoyl-[acp]. Decanoyl-[acp] + NAD+ <=> trans-Dec-2-enoyl-[acp] + NADH + H+ (R04961, EC 1.3.1.9). Catalysed by enoyl-[acyl-carrier protein] reductase / trans-2-enoyl-CoA reductase (NAD+): IVG45_17905.
17) Decanoyl-[acp] + Malonyl-[acyl-carrier protein] => 3-Oxododecanoyl-[acp]. Decanoyl-[acp] + Malonyl-[acyl-carrier protein] <=> 3-Oxododecanoyl-[acp] + CO2 + Acyl-carrier protein (R04963, EC 2.3.1.179, 2.3.1.41). Catalysed by 3-oxoacyl-[acyl-carrier-protein] synthase I: fabB, IVG45_15145, IVG45_19185; 3-oxoacyl-[acyl-carrier-protein] synthase II: IVG45_15160, fabF.
18) 3-Oxododecanoyl-[acp] => (3R)-3-Hydroxydodecanoyl-[acyl-carrier protein]. (3R)-3-Hydroxydodecanoyl-[acyl-carrier protein] + NADP+ <=> 3-Oxododecanoyl-[acp] + NADPH + H+ (R04964, EC 1.1.1.100). Catalysed by 3-oxoacyl-[acyl-carrier protein] reductase: fabG.
19) (3R)-3-Hydroxydodecanoyl-[acyl-carrier protein] => trans-Dodec-2-enoyl-[acp]. (3R)-3-Hydroxydodecanoyl-[acyl-carrier protein] <=> trans-Dodec-2-enoyl-[acp] + H2O (R04965, EC 4.2.1.59). Catalysed by 3-hydroxyacyl-[acyl-carrier protein] dehydratase / trans-2-decenoyl-[acyl-carrier protein] isomerase: fabA; 3-hydroxyacyl-[acyl-carrier-protein] dehydratase: fabZ.
20) trans-Dodec-2-enoyl-[acp] => Dodecanoyl-[acyl-carrier protein]. Dodecanoyl-[acyl-carrier protein] + NAD+ <=> trans-Dodec-2-enoyl-[acp] + NADH + H+ (R04724, EC 1.3.1.9). Catalysed by enoyl-[acyl-carrier protein] reductase / trans-2-enoyl-CoA reductase (NAD+): IVG45_17905.
21) Dodecanoyl-[acyl-carrier protein] + Malonyl-[acyl-carrier protein] => 3-Oxotetradecanoyl-[acp]. Dodecanoyl-[acyl-carrier protein] + Malonyl-[acyl-carrier protein] <=> 3-Oxotetradecanoyl-[acp] + CO2 + Acyl-carrier protein (R04726, EC 2.3.1.179, 2.3.1.41). Catalysed by 3-oxoacyl-[acyl-carrier-protein] synthase I: fabB, IVG45_15145, IVG45_19185; 3-oxoacyl-[acyl-carrier-protein] synthase II: IVG45_15160, fabF.
22) 3-Oxotetradecanoyl-[acp] => (3R)-3-Hydroxytetradecanoyl-[acyl-carrier protein]. (3R)-3-Hydroxytetradecanoyl-[acyl-carrier protein] + NADP+ <=> 3-Oxotetradecanoyl-[acp] + NADPH + H+ (R04566, EC 1.1.1.100). Catalysed by 3-oxoacyl-[acyl-carrier protein] reductase: fabG.
23) (3R)-3-Hydroxytetradecanoyl-[acyl-carrier protein] => trans-Tetradec-2-enoyl-[acp]. (3R)-3-Hydroxytetradecanoyl-[acyl-carrier protein] <=> trans-Tetradec-2-enoyl-[acp] + H2O (R04568, EC 4.2.1.59). Catalysed by 3-hydroxyacyl-[acyl-carrier protein] dehydratase / trans-2-decenoyl-[acyl-carrier protein] isomerase: fabA; 3-hydroxyacyl-[acyl-carrier-protein] dehydratase: fabZ.
24) trans-Tetradec-2-enoyl-[acp] => Tetradecanoyl-[acp]. Tetradecanoyl-[acp] + NAD+ <=> trans-Tetradec-2-enoyl-[acp] + NADH + H+ (R04966, EC 1.3.1.9). Catalysed by enoyl-[acyl-carrier protein] reductase / trans-2-enoyl-CoA reductase (NAD+): IVG45_17905.
25) Tetradecanoyl-[acp] + Malonyl-[acyl-carrier protein] => 3-Oxohexadecanoyl-[acp]. Tetradecanoyl-[acp] + Malonyl-[acyl-carrier protein] <=> 3-Oxohexadecanoyl-[acp] + CO2 + Acyl-carrier protein (R04968, EC 2.3.1.179, 2.3.1.41). Catalysed by 3-oxoacyl-[acyl-carrier-protein] synthase I: fabB, IVG45_15145, IVG45_19185; 3-oxoacyl-[acyl-carrier-protein] synthase II: IVG45_15160, fabF.
26) 3-Oxohexadecanoyl-[acp] => (3R)-3-Hydroxypalmitoyl-[acyl-carrier protein]. (3R)-3-Hydroxypalmitoyl-[acyl-carrier protein] + NADP+ <=> 3-Oxohexadecanoyl-[acp] + NADPH + H+ (R04543, EC 1.1.1.100). Catalysed by 3-oxoacyl-[acyl-carrier protein] reductase: fabG.
27) (3R)-3-Hydroxypalmitoyl-[acyl-carrier protein] => trans-Hexadec-2-enoyl-[acp]. (3R)-3-Hydroxypalmitoyl-[acyl-carrier protein] <=> trans-Hexadec-2-enoyl-[acp] + H2O (R04544, EC 4.2.1.59). Catalysed by 3-hydroxyacyl-[acyl-carrier protein] dehydratase / trans-2-decenoyl-[acyl-carrier protein] isomerase: fabA; 3-hydroxyacyl-[acyl-carrier-protein] dehydratase: fabZ.
28) trans-Hexadec-2-enoyl-[acp] => Hexadecanoyl-[acp]. Hexadecanoyl-[acp] + NAD+ <=> trans-Hexadec-2-enoyl-[acp] + NADH + H+ (R04969, EC 1.3.1.9). Catalysed by enoyl-[acyl-carrier protein] reductase / trans-2-enoyl-CoA reductase (NAD+): IVG45_17905.

Reaction sequence 2 (genes listed for only part of it)
1) Acetyl-CoA => Malonyl-CoA. ATP + Acetyl-CoA + HCO3- <=> ADP + Orthophosphate + Malonyl-CoA (R00742, EC 6.4.1.2). Catalysed by acetyl-CoA carboxylase, biotin carboxylase subunit: accC (IVG45_13845); acetyl-CoA carboxylase carboxyl transferase subunit alpha: accA (IVG45_11450); acetyl-CoA carboxylase carboxyl transferase subunit beta: IVG45_02455; acetyl-CoA carboxylase biotin carboxyl carrier protein: IVG45_13850.
2) Malonyl-CoA => Malonyl-[acyl-carrier protein]. Malonyl-CoA + Acyl-carrier protein <=> CoA + Malonyl-[acyl-carrier protein] (R01626, EC 2.3.1.39). Catalysed by [acyl-carrier-protein] S-malonyltransferase: fabD (IVG45_12585).
3) From the substrate of step 1: Acetyl-CoA => Acetyl-[acyl-carrier protein]. Reaction R01624. No gene is listed for this step.
4) Acetyl-[acyl-carrier protein] + Malonyl-[acyl-carrier protein] => Acetoacetyl-[acp]. Reaction R04355 (fabB, IVG45_15145, IVG45_19185, IVG45_15160, fabF), as in step 1 of reaction sequence 1.
* Alternative to steps 3-4: Acetyl-CoA + Malonyl-[acyl-carrier protein] => Acetoacetyl-[acp]. Acetyl-CoA + Malonyl-[acyl-carrier protein] <=> Acetoacetyl-[acp] + CoA + CO2 (R10707, EC 2.3.1.180). Catalysed by 3-oxoacyl-[acyl-carrier-protein] synthase III: IVG45_12590.

Further reactions
* Hexadecanoyl-[acp] => 3-Oxostearoyl-[acp]. Hexadecanoyl-[acp] + Malonyl-[acyl-carrier protein] <=> 3-Oxostearoyl-[acp] + Acyl-carrier protein + CO2 (R07762, EC 2.3.1.179, 2.3.1.41). Catalysed by 3-oxoacyl-[acyl-carrier-protein] synthase I: fabB, IVG45_15145, IVG45_19185; 3-oxoacyl-[acyl-carrier-protein] synthase II: IVG45_15160, fabF.
* 3-Oxostearoyl-[acp] => (3R)-3-Hydroxyoctadecanoyl-[acyl-carrier protein]. 3-Oxostearoyl-[acp] + NADPH + H+ <=> (3R)-3-Hydroxyoctadecanoyl-[acyl-carrier protein] + NADP+ (R07763, EC 1.1.1.100). Catalysed by 3-oxoacyl-[acyl-carrier protein] reductase: fabG.
* (3R)-3-Hydroxyoctadecanoyl-[acyl-carrier protein] => (2E)-Octadecenoyl-[acp]. (3R)-3-Hydroxyoctadecanoyl-[acyl-carrier protein] <=> (2E)-Octadecenoyl-[acp] + H2O (R07764, EC 2.3.1.-, 4.2.1.-). Catalysed by 3-hydroxyacyl-[acyl-carrier-protein] dehydratase: fabZ.

This pathway is Fatty acid metabolism - Methylomonas sp. LL1.
KEGG pathway mell01212
Class: Pathway map

Modules complete in this genome
* Fatty acid biosynthesis, initiation (M00082)
* Fatty acid biosynthesis, elongation (M00083)
